Phosphatidylcholine Biosynthesis PC(16:0/18:3(6Z,9Z,12Z)) (SMP0086821, PW087840)

Organism: Rattus norvegicus
Category: Metabolite Pathway / Metabolic
Propagated by homology from PW015183

Summary:
Phosphatidylcholines (PC) are a class of phospholipids that incorporate a phosphocholine headgroup into a diacylglycerol backbone. They are the most abundant phospholipid in eukaryotic cell membranes and has both structural and signalling roles. In eukaryotes, there exist two phosphatidylcholine biosynthesis pathways: the Kennedy pathway and the methylation pathway. The Kennedy pathway begins with the direct phosphorylation of free choline into phosphocholine followed by conversion into CDP-choline and subsequently phosphatidylcholine. It is the major synthesis route in animals. The methylation pathway involves the 3 successive methylations of phosphatidylethanolamine to form phosphatidylcholine. The first reaction of the Kennedy pathway involves the cytosol-localized enzyme choline/ethanolamine kinase catalyzing the conversion of choline into phosphocholine. Second, choline-phosphate cytidylyltransferase, localized to the endoplasmic reticulum membrane, catalyzes the conversion of phosphocholine to CDP-choline. Last, choline/ethanolaminephosphotransferase catalyzes phosphatidylcholine biosynthesis from CDP-choline. It requires either magnesium or manganese ions as cofactors. A parallel Kennedy pathway forms phosphatidylethanolamine from ethanolamine - the only difference being a different enzyme, ethanolamine-phosphate cytidylyltransferase, catalyzing the second step. Phosphatidylethanolamine is also synthesized from phosphatidylserine in the mitochondrial membrane by phosphatidylserine decarboxylase. Phosphatidylethanolamine funnels into the methylation pathway in which phosphatidylethanolamine N-methyltransferase (PEMT) then catalyzes three sequential N-methylation steps to convert phosphatidylethanolamine to phosphatidylcholine. PEMT uses S-adenosyl-L-methionine as a methyl donor.

Proteins:
Phosphatidylethanolamine N-methyltransferase (Pemt, Q08388); Phosphatidylserine decarboxylase proenzyme, mitochondrial (Pisd, D3ZAW2); Choline-phosphate cytidylyltransferase A (Pcyt1a, P19836); Ethanolamine-phosphate cytidylyltransferase (Pcyt2, O88637); Choline kinase alpha (Chka, Q01134); Cholinephosphotransferase 1 (Chpt1, Q66H21)

Metabolites:
Adenosine diphosphate; Adenosine triphosphate; CDP-Choline; CDP-Ethanolamine; Carbon dioxide; Choline; Cytidine monophosphate; Cytidine triphosphate; DG(16:0/18:3(6Z,9Z,12Z)/0:0); Ethanolamine; Hydrogen Ion; O-Phosphoethanolamine; PC(16:0/18:3(6Z,9Z,12Z)); PE(16:0/18:3(6Z,9Z,12Z)); PE-NMe(16:0/18:3(6Z,9Z,12Z)); PE-NMe2(16:0/18:3(6Z,9Z,12Z)); PS(16:0/18:3(6Z,9Z,12Z)); Phosphorylcholine; Pyrophosphate; S-Adenosylhomocysteine; S-Adenosylmethionine

Steps:
1. PS(16:0/18:3(6Z,9Z,12Z)) => Carbon dioxide + PE(16:0/18:3(6Z,9Z,12Z)); catalyst: Phosphatidylserine decarboxylase proenzyme, mitochondrial (Pisd)
2. Transport: PE(16:0/18:3(6Z,9Z,12Z)) [Endoplasmic Reticulum Membrane] => PE(16:0/18:3(6Z,9Z,12Z)) [Mitochondrial membrane]
3. Transport: PE(16:0/18:3(6Z,9Z,12Z)) [Mitochondrial Inner Membrane] => PE(16:0/18:3(6Z,9Z,12Z)) [Mitochondrial membrane]
4. S-Adenosylmethionine + PE(16:0/18:3(6Z,9Z,12Z)) => S-Adenosylhomocysteine + PE-NMe(16:0/18:3(6Z,9Z,12Z)); catalyst: Phosphatidylethanolamine N-methyltransferase (Pemt)
5. S-Adenosylmethionine + PE-NMe(16:0/18:3(6Z,9Z,12Z)) => S-Adenosylhomocysteine + PE-NMe2(16:0/18:3(6Z,9Z,12Z)); catalyst: Phosphatidylethanolamine N-methyltransferase (Pemt); EC 2.1.1.71
6. PE-NMe2(16:0/18:3(6Z,9Z,12Z)) + S-Adenosylmethionine => S-Adenosylhomocysteine + PC(16:0/18:3(6Z,9Z,12Z)); catalyst: Phosphatidylethanolamine N-methyltransferase (Pemt); EC 2.1.1.71
7. Transport: PC(16:0/18:3(6Z,9Z,12Z)) [Endoplasmic Reticulum Membrane] => PC(16:0/18:3(6Z,9Z,12Z)) [Mitochondrial membrane]
8. Ethanolamine + Adenosine triphosphate => Adenosine diphosphate + Hydrogen Ion + O-Phosphoethanolamine; catalyst: Choline/ethanolamine kinase (Chka); EC 2.7.1.82
9. Cytidine triphosphate + O-Phosphoethanolamine => CDP-Ethanolamine + Pyrophosphate; catalyst: Ethanolamine-phosphate cytidylyltransferase (Pcyt2); EC 2.7.7.14
10. CDP-Ethanolamine + DG(16:0/18:3(6Z,9Z,12Z)/0:0) => Cytidine monophosphate + PE(16:0/18:3(6Z,9Z,12Z)); catalyst: Cholinephosphotransferase 1 (Chpt1)
11. Choline + Adenosine triphosphate => Adenosine diphosphate + Phosphorylcholine; catalyst: Choline/ethanolamine kinase (Chka)
12. Cytidine triphosphate + Phosphorylcholine => CDP-Choline + Pyrophosphate; catalyst: Choline-phosphate cytidylyltransferase (Pcyt1a); EC 2.7.7.15
13. DG(16:0/18:3(6Z,9Z,12Z)/0:0) + CDP-Choline => Cytidine monophosphate + Hydrogen Ion + PC(16:0/18:3(6Z,9Z,12Z)); catalyst: Cholinephosphotransferase 1 (Chpt1)

References:
PMID 10493918, PMID 15489334, PMID 22673903, PMID 2166941, PMID 8381041